Gut microbiome atlas model msp_0206: Cysteine and methionine metabolism
Organism: Butyrivibrio crossotus (metagenomic species pangenome msp_0206)
29 reactions.
The model file names no subsystems; reactions are grouped by the subsystem or pathway that their identifiers have in BiGG, VMH, KEGG or MetaCyc, so a group may be only a fragment of its pathway.

1. serine O-acetyltransferase (rxn00423), EC 2.3.1.30
   Acetyl-CoA + L-Serine => CoA + O-Acetyl-L-serine  (cytosol)

2. O3-Acetyl-L-serine acetate-lyase (adding hydrogen sulfide) (rxn00649), EC 2.5.1.47, 2.5.1.65, 4.2.99.8
   H2S + O-Acetyl-L-serine => Acetate + H+ + L-Cysteine  (cytosol)

3. O-Acetyl-L-homoserine succinate-lyase (adding cysteine) (rxn02302), EC 2.5.1.49, 4.2.99.9
   L-Cysteine + O-Acetyl-L-homoserine <=> Acetate + Cystathionine  (cytosol)

4. L-Cysteine L-homocysteine-lyase (deaminating) (rxn00566), EC 4.1.99.1, 4.4.1.1, 4.4.1.8
   H2O + L-Cysteine => NH3 + Pyruvate + H2S  (cytosol)

5. L-Cystine Lysteine-lyase (deaminating) (rxn01735), EC 4.4.1.1, 4.4.1.8
   H2O + L-Cystine <=> NH3 + Pyruvate + Thiocysteine  (cytosol)

6. O-Acetyl-L-homoserine acetate-lyase (adding methanethiol) (rxn00952), EC 2.5.1.49, 4.2.99.8, 4.2.99.10
   H2S + O-Acetyl-L-homoserine => Acetate + H+ + Homocysteine  (cytosol)

7. 5-Methyltetrahydrofolate:L-homocysteine S-methyltransferase (rxn00693), EC 2.1.1.13, 2.1.1.14
   5-Methyltetrahydrofolate + Homocysteine => L-Methionine + Tetrahydrofolate  (cytosol)

8. ATP:L-methione S-adenosyltransferase (rxn00126), EC 2.5.1.6
   H2O + ATP + L-Methionine <=> Phosphate + PPi + S-Adenosyl-L-methionine  (cytosol)

9. S-Adenosyl-L-methionine:DNA (cytosine-5-)-methyltransferase (rxn06799), EC 2.1.1.37
   S-Adenosyl-L-methionine + DNA cytosine => S-Adenosyl-homocysteine + H+ + DNA 5-methylcytosine  (cytosol)

10. S-Adenosyl-L-homocysteine homocysteinylribohydrolase (rxn00143), EC 3.2.2.9
   H2O + S-Adenosyl-homocysteine <=> Adenine + S-Ribosylhomocysteine  (cytosol)

11. Methylthioadenosine methylthioribohydrolase (rxn01021), EC 3.2.2.16, 3.2.2.9
   H2O + 5-Methylthioadenosine <=> Adenine + 5-Methylthio-D-ribose  (cytosol)

12. ATP:S5-methyl-5-thio-D-ribose 1-phosphotransferase (rxn02894), EC 2.7.1.100
   ATP + 5-Methylthio-D-ribose => ADP + methylthioribose-1-phosphate  (cytosol)

13. 5-Methylthio-5-deoxy-D-ribose-1-phosphate ketol-isomerase (rxn03057), EC 5.3.1.23
   methylthioribose-1-phosphate <=> methylthioribulose-1-phosphate  (cytosol)

14. S-Methyl-5-thio-D-ribulose-1-phosphate hydro-lyase (rxn05104), EC 4.2.1.109
   methylthioribulose-1-phosphate => H2O + 2,3-diketo5-methylthio-1-phosphopentane  (cytosol)

15. L-Methionine methanethiol-lyase (deaminating) (rxn00456), EC 4.4.1.11
   H2O + L-Methionine <=> NH3 + 2-Oxobutyrate + MTTL  (cytosol)

16. 5-Methyltetrahydropteroyltri-L-glutamate:L-homocysteine (rxn03052), EC 2.1.1.14
   5-Methyltetrahydropteroyltri-L-glutamate + Homocysteine => L-Methionine + Tetrahydropteroyltri-L-glutamate  (cytosol)

17. O-Succinyl-L-homoserine succinate-lyase (adding cysteine) (rxn05957), EC 2.5.1.48, 4.2.99.9, 2.5.1.-
   H2S + O-Succinyl-L-homoserine => Succinate + H+ + Homocysteine  (cytosol)

18. L-Cysteine:oxygen oxidoreductase (rxn00645), EC 1.13.11.20
   O2 + L-Cysteine => H+ + 3-Sulfinoalanine  (cytosol)

19. L-Cysteine:2-oxoglutarate aminotransferase (rxn00647), EC 2.6.1.3, 2.6.1.1
   2-Oxoglutarate + L-Cysteine <=> L-Glutamate + Mercaptopyruvate  (cytosol)

20. L-Cysteate:2-oxoglutarate aminotransferase (rxn01757), EC 2.6.1.1
   2-Oxoglutarate + L-Cysteate <=> L-Glutamate + 3-Sulfopyruvate  (cytosol)

21. 3-Sulfino-L-alanine:2-oxoglutarate aminotransferase (rxn01906), EC 2.6.1.1
   L-Glutamate + 3-Sulfinopyruvate => 2-Oxoglutarate + 3-Sulfinoalanine  (cytosol)

22. 3-Mercaptolactate:NAD+ oxidoreductase (rxn02228), EC 1.1.1.27
   NADH + H+ + Mercaptopyruvate => NAD + 3-Mercaptolactate  (cytosol)

23. Acetyl-CoA:L-homoserine O-acetyltransferase (rxn01303), EC 2.3.1.31
   Acetyl-CoA + L-Homoserine => CoA + O-Acetyl-L-homoserine  (cytosol)

24. O-Acetyl-L-homoserine acetate-lyase (adding methanethiol) (rxn06078), EC 2.5.1.49
   H2S2O3 + O-Acetyl-L-homoserine + trdrd => Acetate + Sulfite + Homocysteine + trdox  (cytosol)

25. Succinyl-CoA:L-homoserine O-succinyltransferase (rxn01304), EC 2.3.1.46
   Succinyl-CoA + L-Homoserine => CoA + O-Succinyl-L-homoserine  (cytosol)

26. O-Succinyl-L-homoserine succinate-lyase (adding cysteine) (rxn00740), EC 2.5.1.48, 4.2.99.9
   H2O + O-Succinyl-L-homoserine => NH3 + Succinate + H+ + 2-Oxobutyrate  (cytosol)

27. S-Adenosylmethioninamine:putrescine 3-aminopropyltransferase (rxn01406), EC 2.5.1.16
   Putrescine + S-Adenosylmethioninamine => H+ + 5-Methylthioadenosine + Spermidine  (cytosol)

28. S-Adenosylmethioninamine:putrescine 3-aminopropyltransferase (rxn02061), EC 2.5.1.16, 2.5.1.22
   Spermidine + S-Adenosylmethioninamine => H+ + 5-Methylthioadenosine + Spermine  (cytosol)

29. L-cysteate bisulfite-lyase (deaminating) (rxn07450), EC 4.4.1.25
   H2O + L-Cysteate => NH3 + Pyruvate + Sulfite  (cytosol)